A KEGG organism pathway
Organism: Listeria monocytogenes SLCC2376 (serotype 4c) (Prokaryotes > Bacteria > Bacilli > Listeria)
The steps and any description are KEGG's general ones. This genome's genes are matched to them by orthology.

Reaction sequence 1
1. L-Serine => O-Acetyl-L-serine. L-Serine + Acetyl-CoA <=> O-Acetyl-L-serine + CoA (R00586, EC 2.3.1.30). Catalysed by serine O-acetyltransferase: cysE (LMOSLCC2376_0208).
2. O-Acetyl-L-serine + Hydrogen sulfide => L-Cysteine. O-Acetyl-L-serine + Hydrogen sulfide <=> L-Cysteine + Acetate (R00897, EC 2.5.1.47). Catalysed by cysteine synthase: cysK (LMOSLCC2376_0193).

Further reactions
- 3'-Phosphoadenylyl sulfate => Adenylyl sulfate. 3'-Phosphoadenylyl sulfate + H2O <=> Adenylyl sulfate + Orthophosphate (R00508, EC 3.1.3.7). Catalysed by bifunctional oligoribonuclease and PAP phosphatase NrnA: LMOSLCC2376_1532.
- O-Succinyl-L-homoserine + Hydrogen sulfide => Succinate + L-Homocysteine. O-Succinyl-L-homoserine + Hydrogen sulfide <=> L-Homocysteine + Succinate (R01288, EC 2.5.1.48). Catalysed by cystathionine gamma-synthase: metC-2 (LMOSLCC2376_1639).
- L-Homoserine => O-Succinyl-L-homoserine. Succinyl-CoA + L-Homoserine <=> CoA + O-Succinyl-L-homoserine (R01777, EC 2.3.1.46). Catalysed by homoserine O-acetyltransferase/O-succinyltransferase: metX (LMOSLCC2376_0573).
- Alkanesulfonate => Sulfite. Alkanesulfonate + Reduced FMN + Oxygen <=> Aldehyde + FMN + Sulfite + H2O (R07210, EC 1.14.14.5). Catalysed by FMN reductase: LMOSLCC2376_2246.
- Methanesulfonic acid => Sulfite. Methanesulfonic acid + Reduced FMN + Oxygen <=> FMN + Sulfite + H2O + Formaldehyde (R10206, EC 1.14.14.34, 1.14.14.5). Catalysed by FMN reductase: LMOSLCC2376_2246.

Name of this pathway: Sulfur metabolism - Listeria monocytogenes SLCC2376 (serotype 4c)
KEGG pathway lmon00920
Class: Metabolism > Energy metabolism

Modules complete in this genome
- Cysteine biosynthesis, serine => cysteine (M00021)
